KB1 (AGStecher/OMM12-Resource): BIFIDOSHUNT2
Organism: Enterococcus faecalis
38 reactions and 13 genes.

1. ATP:D-glucose 6-phosphotransferase (rxn00216_c0), EC 2.7.1.1, 2.7.1.2
   D-Glucose + ATP → H+ + ADP + D-glucose-6-phosphate  (cytosol)
   Genes: QQR11134_1

2. D-glucose-6-phosphate aldose-ketose-isomerase (rxn00558_c0), EC 5.3.1.9
   D-glucose-6-phosphate ⇌ D-fructose-6-phosphate  (cytosol)
   Genes: QQR12115_1

3. D-Fructose 6-phosphate:D-glyceraldehyde-3-phosphate glycolaldehyde transferase (rxn00785_c0), EC 2.2.1.1
   D-fructose-6-phosphate + Glyceraldehyde3-phosphate ⇌ D-Xylulose5-phosphate + D-Erythrose4-phosphate  (cytosol)
   Genes: QQR12203_1

4. D-Ribulose-5-phosphate 3-epimerase (rxn01116_c0), EC 5.1.3.1
   D-Ribulose5-phosphate ⇌ D-Xylulose5-phosphate  (cytosol)
   Genes: QQR13218_1

5. D-Xylulose 5-phosphate D-glyceraldehyde-3-phosphate-lyase (adding phosphate; acetyl-phosphate-forming) (rxn01187_c0), EC 4.1.2.9
   Phosphate + D-Xylulose5-phosphate → H2O + Acetylphosphate + Glyceraldehyde3-phosphate  (cytosol)

6. D-Glyceraldehyde-3-phosphate:NAD+ oxidoreductase(phosphorylating) (rxn00781_c0), EC 1.2.1.12
   Phosphate + NAD + Glyceraldehyde3-phosphate ⇌ H+ + NADH + 1,3-Bisphospho-D-glycerate  (cytosol)
   Genes: QQR12153_1 or QQR12480_1

7. ATP:3-phospho-D-glycerate 1-phosphotransferase (rxn01100_c0), EC 2.7.2.3
   ATP + 3-Phosphoglycerate ⇌ ADP + 1,3-Bisphospho-D-glycerate  (cytosol)
   Genes: QQR12479_1

8. Sedoheptulose-7-phosphate:D-glyceraldehyde-3-phosphate glycolaldehyde transferase (rxn01200_c0), EC 2.2.1.1
   Glyceraldehyde3-phosphate + Sedoheptulose7-phosphate ⇌ ribose-5-phosphate + D-Xylulose5-phosphate  (cytosol)
   Genes: QQR12203_1

9. D-ribose-5-phosphate aldose-ketose-isomerase (rxn00777_c0), EC 5.3.1.6
   ribose-5-phosphate ⇌ D-Ribulose5-phosphate  (cytosol)
   Genes: QQR11030_1

10. D-ribose-5-phosphate aldose-ketose-isomerase (rxn15114_c0), EC 5.3.1.6
   alpha-D-Ribose 5-phosphate ⇌ D-Ribulose5-phosphate  (cytosol)
   Genes: QQR11030_1

11. sedoheptulose-7-phosphate:D-glyceraldehyde-3-phosphate glycolaldehydetransferase (rxn04443_c0), EC 2.2.1.1
   ribose-5-phosphate + Aminofructose 6-phosphate ⇌ Sedoheptulose7-phosphate + Iminoerythrose 4-phosphate  (cytosol)
   Genes: QQR12203_1

12. sedoheptulose-7-phosphate:D-glyceraldehyde-3-phosphate glyceronetransferase (rxn01333_c0), EC 2.2.1.2
   Glyceraldehyde3-phosphate + Sedoheptulose7-phosphate ⇌ D-fructose-6-phosphate + D-Erythrose4-phosphate  (cytosol)

13. beta-D-Glucose 6-phosphate ketol-isomerase (rxn02380_c0), EC 5.3.1.9
   beta-D-Glucose 6-phosphate ⇌ D-fructose-6-phosphate  (cytosol)
   Genes: QQR12115_1

14. beta-D-Fructose 6-phosphate:D-glyceraldehyde-3-phosphate glycolaldehyde transferase (rxn15271_c0), EC 2.2.1.1
   Glyceraldehyde3-phosphate + 6-O-phosphonato-beta-D-fructofuranose ⇌ D-Xylulose5-phosphate + D-Erythrose4-phosphate  (cytosol)
   Genes: QQR12203_1

15. D-xylulose-5-phosphate:thiamin diphosphate glycolaldehydetransferase (rxn04676_c0), EC 2.2.1.1
   TPP + D-Xylulose5-phosphate ⇌ Glyceraldehyde3-phosphate + 2-(1,2-Dihydroxyethyl)-TPP  (cytosol)
   Genes: QQR12203_1

16. Sedoheptulose-7-phosphate:D-glyceraldehyde-3-phosphate glycolaldehyde transferase (rxn15228_c0), EC 2.2.1.1
   Glyceraldehyde3-phosphate + Sedoheptulose7-phosphate ⇌ D-Xylulose5-phosphate + alpha-D-Ribose 5-phosphate  (cytosol)
   Genes: QQR12203_1

17. sedoheptulose-7-phosphate:D-glyceraldehyde-3-phosphate glycolaldehydetransferase (rxn15630_c0), EC 2.2.1.1
   Aminofructose 6-phosphate + alpha-D-Ribose 5-phosphate ⇌ Sedoheptulose7-phosphate + Iminoerythrose 4-phosphate  (cytosol)
   Genes: QQR12203_1

18. D-Sedoheptulose-7-phosphate:thiamin diphosphate glycolaldehydetransferase (rxn04678_c0), EC 2.2.1.1
   TPP + Sedoheptulose7-phosphate ⇌ ribose-5-phosphate + 2-(1,2-Dihydroxyethyl)-TPP  (cytosol)
   Genes: QQR12203_1

19. D-Sedoheptulose-7-phosphate:thiamin diphosphate glycolaldehydetransferase (rxn15640_c0), EC 2.2.1.1
   TPP + Sedoheptulose7-phosphate ⇌ 2-(1,2-Dihydroxyethyl)-TPP + alpha-D-Ribose 5-phosphate  (cytosol)
   Genes: QQR12203_1

20. ATP:acetate phosphotransferase (rxn00225_c0), EC 2.7.2.1
   ATP + Acetate ⇌ ADP + Acetylphosphate  (cytosol)
   Genes: QQR12497_1

21. alpha-D-Glucose 6-phosphate ketol-isomerase (rxn01977_c0), EC 5.3.1.9
   D-glucose-6-phosphate ⇌ beta-D-Glucose 6-phosphate  (cytosol)
   Genes: QQR12115_1

22. 2-phospho-D-glycerate hydro-lyase (phosphoenolpyruvate-forming) (rxn00459_c0), EC 4.2.1.11
   2-Phospho-D-glycerate ⇌ H2O + Phosphoenolpyruvate  (cytosol)
   Genes: QQR12477_1

23. ATP:pyruvate 2-O-phosphotransferase (rxn00148_c0), EC 2.7.1.40
   H+ + ADP + Phosphoenolpyruvate → Pyruvate + ATP  (cytosol)
   Genes: QQR11745_1

24. (S)-Lactate:NAD+ oxidoreductase (rxn00499_c0), EC 1.1.1.27
   NAD + L-Lactate ⇌ H+ + Pyruvate + NADH  (cytosol)
   Genes: QQR13465_1

25. GTP:pyruvate 2-O-phosphotransferase (rxn00304_c0), EC 2.7.1.40
   H+ + Phosphoenolpyruvate + GDP → Pyruvate + GTP  (cytosol)
   Genes: QQR11745_1

26. CTP:pyruvate 2-O-phosphotransferase (rxn00411_c0), EC 2.7.1.40
   H+ + Phosphoenolpyruvate + CDP → Pyruvate + CTP  (cytosol)
   Genes: QQR11745_1

27. UTP:pyruvate 2-O-phosphotransferase (rxn00460_c0), EC 2.7.1.40
   H+ + UDP + Phosphoenolpyruvate → Pyruvate + UTP  (cytosol)
   Genes: QQR11745_1

28. ITP:pyruvate 2-O-phosphotransferase (rxn00517_c0), EC 2.7.1.40
   H+ + Phosphoenolpyruvate + IDP → Pyruvate + ITP  (cytosol)
   Genes: QQR11745_1

29. dATP:pyruvate 2-O-phosphotransferase (rxn00840_c0), EC 2.7.1.40
   H+ + Phosphoenolpyruvate + dADP → Pyruvate + dATP  (cytosol)
   Genes: QQR11745_1

30. dGTP:pyruvate 2-O-phosphotransferase (rxn01354_c0), EC 2.7.1.40
   H+ + Phosphoenolpyruvate + dGDP → Pyruvate + dGTP  (cytosol)
   Genes: QQR11745_1

31. NTP:pyruvate O2-phosphotransferase (rxn01667_c0), EC 2.7.1.40
   H+ + Phosphoenolpyruvate + NDP → Pyruvate + NTP  (cytosol)
   Genes: QQR11745_1

32. 2,3-bisphospho-D-glycerate 2-phosphohydrolase (rxn01104_c0), EC 5.4.2.11, 3.1.3.13
   H2O + DPG → Phosphate + 2 H+ + 3-Phosphoglycerate  (cytosol)
   Genes: QQR11028_1

33. 2-Phospho-D-glycerate 2,3-phosphomutase (rxn01106_c0), EC 5.4.2.11, 3.1.3.13
   2-Phospho-D-glycerate ⇌ 3-Phosphoglycerate  (cytosol)
   Genes: QQR11028_1

34. ATP:beta-D-glucose 6-phosphotransferase (rxn01169_c0), EC 2.7.1.1, 2.7.1.2
   beta-D-Glucose + ATP → H+ + ADP + beta-D-Glucose 6-phosphate  (cytosol)
   Genes: QQR11134_1

35. 3-Mercaptolactate:NAD+ oxidoreductase (rxn02228_c0), EC 1.1.1.27
   NAD + 3-Mercaptolactate ⇌ H+ + NADH + Mercaptopyruvate  (cytosol)
   Genes: QQR13465_1

36. 3-Phospho-D-erythronate hydro-lyase (rxn02936_c0), EC 4.2.1.11
   3-Phospho-D-erythronate ⇌ H2O + Phosphoenol-4-deoxy-3-tetrulosonate  (cytosol)
   Genes: QQR12477_1

37. ATP:alpha-D-glucose 6-phosphotransferase (rxn15249_c0), EC 2.7.1.1, 2.7.1.2
   ATP + ALPHA-D-GLUCOSE → H+ + ADP + 6-O-phosphonato-alpha-D-glucopyranose  (cytosol)
   Genes: QQR11134_1

38. alpha-D-Glucose 6-phosphate ketol-isomerase (rxn15364_c0), EC 5.3.1.9
   6-O-phosphonato-alpha-D-glucopyranose ⇌ 6-O-phosphonato-beta-D-fructofuranose  (cytosol)
   Genes: QQR12115_1

Genes: QQR11745_1, QQR11134_1, QQR12497_1, QQR12477_1, QQR13465_1, QQR12115_1, QQR11030_1, QQR12153_1, QQR12480_1, QQR12203_1, QQR12479_1, QQR11028_1, QQR13218_1